A KEGG organism pathway
Organism: Mycoplasmopsis gallinacea (Prokaryotes > Bacteria > Mycoplasmatota > Mycoplasmopsis)
Derived from the reference map by orthology, which does not show that the pathway is active here.
Only part of this genome's gene assignments is listed here.

Reactions
* GMP <=> GDP. ATP + GMP <=> ADP + GDP (R00332, EC 2.7.4.8). Catalysed by guanylate kinase: VO56_02595.
* Adenine <=> AMP. AMP + Diphosphate <=> Adenine + 5-Phospho-alpha-D-ribose 1-diphosphate (R00190, EC 2.4.2.7). Catalysed by adenine phosphoribosyltransferase: VO56_01940.
* dGMP <=> dGDP. ATP + dGMP <=> ADP + dGDP (R02090, EC 2.7.4.8). Catalysed by guanylate kinase: VO56_02595.
* Uridine <=> Uracil. Uridine + Orthophosphate <=> Uracil + alpha-D-Ribose 1-phosphate (R01876, EC 2.4.2.2). Catalysed by pyrimidine-nucleoside phosphorylase: deoA (VO56_01745).
* Cytidine <=> Cytosine. Cytidine + Orthophosphate <=> Cytosine + alpha-D-Ribose 1-phosphate (R02296, EC 2.4.2.2). Catalysed by pyrimidine-nucleoside phosphorylase: deoA.
* Deoxyuridine => dUMP. ATP + Deoxyuridine <=> ADP + dUMP (R02099, EC 2.7.1.21). Catalysed by thymidine kinase: VO56_01460.
* Thymidine => dTMP. ATP + Thymidine <=> ADP + dTMP (R01567, EC 2.7.1.21). Catalysed by thymidine kinase: VO56_01460.
* Thymidine <=> Thymine. Thymidine + Orthophosphate <=> Thymine + 2-Deoxy-D-ribose 1-phosphate (R01570, EC 2.4.2.2). Catalysed by pyrimidine-nucleoside phosphorylase: deoA.

The pathway described above: Nucleotide metabolism - Mycoplasmopsis gallinacea
KEGG pathway mgb01232
Class: Pathway map
